MDAMB_231 (SysBioChalmers/EnzymeConstrained_humanModels): Cysteine and methionine metabolism
Organism: Homo sapiens
32 reactions and 33 genes.

1. HMR_3877, EC 3.3.1.1
   H2O + SAH => adenosine + homocysteine  (cytosol)
   Genes: AHCY or AHCYL2 or AHCYL1
   Evidence: PMID 8093102

2. HMR_3879, EC 4.2.1.22
   homocysteine + serine => H2O + L-cystathionine  (cytosol)
   Genes: CBS
   Evidence: PMID 681363

3. HMR_3881, EC 4.4.1.1
   H2O + L-cystathionine => 2-oxobutyrate + cysteine + H+ + NH3  (cytosol)
   Genes: CTH
   Evidence: PMID 10212249, 629532

4. HMR_3912, EC 2.6.1.1, 2.6.1.3
   AKG + cysteine <=> glutamate + mercaptopyruvate  (cytosol)
   Genes: GOT1 or GOT2
   Evidence: PMID 7426616, 7719646

5. HMR_8066, EC 2.6.1.1, 2.6.1.3
   3-sulfopyruvate + glutamate <=> AKG + L-cysteate  (cytosol)
   Genes: GOT1 or GOT2

6. HMR_3928, EC 2.8.1.2
   H+ + mercaptopyruvate + sulfite => H2S2O3 + pyruvate  (cytosol)
   Genes: MPST or TST
   Evidence: PMID 1953758, 851908

7. L-Cysteine L-Homocysteine-Lyase (Deaminating) (r0193), EC 4.4.1.1
   cysteine + H2O <=> H+ + H2S + NH4+ + pyruvate  (cytosol)
   Genes: CTH
   Evidence: PMID 10212249, 629532

8. HMR_4323, EC 4.2.1.22
   H+ + H2S + serine => cysteine + H2O  (cytosol)
   Genes: CBS
   Evidence: PMID 681363

9. HMR_3995, EC 1.8.1.9
   cystine + H+ + NADPH <=> 2 cysteine + NADP+  (cytosol)
   Genes: TXNRD2 or TXNRD3 or TXNRD1
   Evidence: PMID 18042542

10. HMR_4302, EC 4.4.1.1, 4.4.1.8
   cysteine + H2O => 2 H+ + H2S + NH3 + pyruvate  (cytosol)
   Genes: CTH
   Evidence: PMID 10212249, 629532

11. 3-Mercaptopyruvate:Cyanide Sulfurtransferase (HMR_6515), EC 2.8.1.2
   mercaptopyruvate + sulfite => pyruvate + thiosulfate  (cytosol)
   Genes: MPST or TST

12. HMR_6518, EC 2.8.1.2
   hydrogen-cyanide + mercaptopyruvate => H+ + pyruvate + thiocyanate  (cytosol)
   Genes: MPST or TST

13. HMR_6519, EC 1.1.1.27
   3-mercaptolactate + NAD+ <=> H+ + mercaptopyruvate + NADH  (cytosol)
   Genes: LDHB or UEVLD

14. HMR_3917, EC 2.1.1.13
   5-methyl-THF + homocysteine => H+ + methionine + THF  (cytosol)
   Genes: MTR
   Evidence: PMID 7961628, 9013615

15. HMR_3875, EC 2.5.1.6
   ATP + H2O + methionine => Pi + PPi + SAM  (cytosol)
   Genes: MAT2B or MAT2A
   Evidence: PMID 7213623

16. HMR_3919, EC 3.5.1.14
   H2O + N-acetylmethionine <=> acetate + methionine  (cytosol)
   Genes: ACY1
   Evidence: PMID 9518469

17. HMR_3920, EC 3.1.1.2
   H2O + homocysteine-thiolactone <=> H+ + homocysteine  (cytosol)
   Genes: PON3 or PON2
   Evidence: PMID 12234471, 11226414

18. HMR_5381
   PAPS + thioredoxin => oxidized thioredoxin + PAP + sulfite  (cytosol)
   Genes: SULT1A3

19. HMR_5385, EC 5.3.1.23
   methylthioribose-1p => S-methyl-5-thio-D-ribulose-1-phosphate  (cytosol)
   Genes: MRI1

20. HMR_5386, EC 4.2.1.109
   S-methyl-5-thio-D-ribulose-1-phosphate => 2,3-diketo-5-methylthiopentyl-1-phosphate + H2O  (cytosol)
   Genes: APIP

21. 5- (Methylthio)-2, 3-Dioxopentyl-Phosphate Phosphohydrolase (Isomerizing) (HMR_5387), EC 3.1.3.77
   2,3-diketo-5-methylthiopentyl-1-phosphate + H2O => 1,2-dihydroxy-5-(methylthio)pent-1-en-3-one + Pi  (cytosol)
   Genes: ENOPH1

22. HMR_5388, EC 1.13.11.53
   1,2-dihydroxy-5-(methylthio)pent-1-en-3-one + O2 => 3-(methylthio)propionic acid + CO + formate + 2 H+  (cytosol)
   Genes: ADI1

23. 1, 2-Dihydroxy-5- (Methylthio)Pent-1-En-3-One:Oxygen Oxidoreductase (Formate-Forming) (HMR_5389), EC 1.13.11.54
   1,2-dihydroxy-5-(methylthio)pent-1-en-3-one + O2 => 4-methylthio-2-oxobutanoic acid + formate + 2 H+  (cytosol)
   Genes: ADI1

24. HMR_5418, EC 2.3.1.1
   CoA + H+ + N-acetylmethionine <=> acetyl-CoA + methionine  (mitochondria)
   Genes: NAGS
   Evidence: PMID 12594532, 12459178

25. HMR_5419, EC 2.3.1.1
   CoA + H+ + N-acetyl-L-cysteine <=> acetyl-CoA + cysteine  (mitochondria)
   Genes: NAGS
   Evidence: PMID 8898873, 7126172

26. HMR_6520, EC 2.8.1.1
   hydrogen-cyanide + thiosulfate <=> H+ + sulfite + thiocyanate  (mitochondria)
   Genes: MPST or TST
   Evidence: PMID 1953758, 9070219

27. HMR_4189, EC 1.8.3.1
   H2O + O2 + sulfite => H2O2 + sulfate  (mitochondria)
   Genes: SUOX
   Evidence: PMID 12763039, 16475804, 17459792

28. HMR_8062
   dehydroalanine + NADPH + PAPS => L-cysteate + NADP+ + PAP  (cytosol)
   Genes: SULT1A3

29. HMR_8068, EC 1.1.1.37
   (S)-3-sulfolactate + NAD+ <=> 3-sulfopyruvate + H+ + NADH  (cytosol)
   Genes: MDH1

30. HMR_8069, EC 1.1.1.37
   (S)-3-sulfolactate + NAD+ <=> 3-sulfopyruvate + H+ + NADH  (mitochondria)
   Genes: MDH2

31. HMR_8067, EC 2.6.1.1, 2.6.1.3
   3-sulfopyruvate + glutamate <=> AKG + L-cysteate  (mitochondria)
   Genes: GOT2

32. HMR_8641, EC 2.1.1.37
   DNA + SAM => DNA-5-methylcytosine + H+ + SAH  (nucleus)
   Genes: (DNMT3B and DNMT1) or TRDMT1 or DNMT3A